One subsystem of AGORA 1.03 Cellulosilyticum lentocellum DSM 5427, a genome-scale metabolic model of Cellulosilyticum lentocellum DSM 5427: 19 reactions and 11 genes.

reaction | equation | compartment | EC | gene rule | PMID
alkaline phosphatase (Dihydroneopterin) | 7,8-dihydroneopterin 3-triphosphate(4-) + 3 H2O → Dihydroneopterin + 2 H+ + 3 phosphate | cytosol | 3.1.3.1 | g.2732.peg.3634 | -
Meso-diaminopimelate D-dehydrogenase | meso-2,6-Diaminoheptanedioate + H2O + NADP+ ⇌ H+ + L-2-Amino-6-oxopimelate + NADPH + Ammonium | cytosol | - | g.2732.peg.937 | -
dihydrofolate synthase | ATP + Dihydropteroate + L-glutamate(1-) → ADP + 7,8-Dihydrofolate + H+ + phosphate | cytosol | 6.3.2.12, 6.3.2.17 | g.2732.peg.3528 and g.2732.peg.3528 | -
dihydrofolate reductase | 7,8-Dihydrofolate + NADP+ ⇌ Folate + NADPH | cytosol | - | g.2732.peg.2842 or g.2732.peg.2060 | -
Dihydrofolate Reductase | 7,8-Dihydrofolate + H+ + NADPH ⇌ NADP+ + 5,6,7,8-Tetrahydrofolate | cytosol | 1.5.1.3 | g.2732.peg.2060 or g.2732.peg.2842 | -
TetrahydrofolateL-glutamate gamma-ligase (ADP-forming) | ATP + L-glutamate(1-) + 5,6,7,8-Tetrahydrofolate → ADP + H+ + phosphate + Tetrahydrofolyl-[Glu](2) | cytosol | 6.3.2.17 | g.2732.peg.3528 and g.2732.peg.3528 | -
Formate-Tetrahydrofolate Ligase | ATP + Formate + 5,6,7,8-Tetrahydrofolate → 10-Formyltetrahydrofolate + ADP + phosphate | cytosol | - | g.2732.peg.1606 | -
Folylpolyglutamate Synthetase (10Fthf) | 10-Formyltetrahydrofolate + ATP + 4 L-glutamate(1-) → 10-formyltetrahydrofolate-[Glu](5) + ADP + 3 H2O + H+ + phosphate | cytosol | - | g.2732.peg.3528 and g.2732.peg.3528 | -
Methenyltetrahydrofolate Cyclohydrolase | H2O + 5,10-Methenyltetrahydrofolate ⇌ 10-Formyltetrahydrofolate + H+ | cytosol | 1.5.1.15, 3.5.4.9 | g.2732.peg.1606 or (g.2732.peg.1776 and g.2732.peg.1776) | -
Glutamate formiminotransferase (EC 2.1.2.5) @ Glutamate formyltransferase | 5-Formiminotetrahydrofolate + L-glutamate(1-) ⇌ N-Formimidoyl-L-glutamate + H+ + 5,6,7,8-Tetrahydrofolate | cytosol | - | g.2732.peg.3695 | -
Glycine Cleavage System | Glycine + NAD+ + 5,6,7,8-Tetrahydrofolate → CO2 + 5,10-Methylenetetrahydrofolate + NADH + Ammonium | cytosol | 1.4.4.2, 1.8.1.4, 2.1.2.10 | g.2732.peg.3087 | -
methylenetetrahydrofolate reductase NADPH2 | 5-Methyltetrahydrofolate + NADP+ ⇌ 2 H+ + 5,10-Methylenetetrahydrofolate + NADPH | cytosol | - | g.2732.peg.1771 | -
Methylenetetrahydrofolate Dehydrogenase (NADP) | 5,10-Methylenetetrahydrofolate + NADP+ ⇌ 5,10-Methenyltetrahydrofolate + NADPH | cytosol | 1.5.1.5 | g.2732.peg.1776 and g.2732.peg.1776 | -
aminomethyltransferase | 5-formyltetrahydrofolate(2-) + H+ ⇌ H2O + 5,10-Methenyltetrahydrofolate | cytosol | - | g.2732.peg.3087 | -
5-Methyltetrahydrofolate:NAD+ Oxidoreductase / Ec:1.5.1.20 | 5-Methyltetrahydrofolate + NAD+ ⇌ 2 H+ + 5,10-Methylenetetrahydrofolate + NADH | cytosol | - | g.2732.peg.1771 | -
GTP 7, 8-8, 9-Dihydrolase | GTP + H2O → Formamidopyrimidine nucleoside triphosphate | cytosol | 3.5.4.16 | g.2732.peg.3523 | -
Formamidopyrimidine Nucleoside Triphosphate 7, 8-8, 9-Dihydrolase | Formamidopyrimidine nucleoside triphosphate + H2O → 2,5-Diaminopyrimidine nucleoside triphosphate + Formate + H+ | cytosol | 3.5.4.16 | g.2732.peg.3523 | -
GTP 7, 8-8, 9-Dihydrolase | 2,5-Diaminopyrimidine nucleoside triphosphate → 2,5-Diamino-6-(5-triphosphoryl-3,4-trihydroxy-2-oxopentyl)- amino-4-oxopyrimidine | cytosol | 3.5.4.16 | g.2732.peg.3523 | -
2-Amino-4-Hydroxy-6- (Erythro-1, 2, 3-Trihydroxypropyl) Dihydropteridine Triphosphate 7, 8-8, 9-Dihydrolase | 7,8-dihydroneopterin 3-triphosphate(4-) + H2O → 2,5-Diamino-6-(5-triphosphoryl-3,4-trihydroxy-2-oxopentyl)- amino-4-oxopyrimidine | cytosol | 3.5.4.16 | g.2732.peg.3523 | -

Subsystem: Folate metabolism